Burkholderia.gladioli_6_model (LanCong07/maize): Cell Envelope Biosynthesis
Organism: Burkholderia gladioli
6 reactions.
The model file names no subsystems; reactions are grouped by the subsystem or pathway that their identifiers have in BiGG, VMH, KEGG or MetaCyc, so a group may be only a fragment of its pathway.

- 2 D-Alanine + ATP <-> ADP + D-Alanyl-D-alanine + H+ + Phosphate in the cytosol. D-alanine-D-alanine ligase (reversible) (EC 6.3.2.4), no gene assigned. Rhea 11224, 11225; KEGG R01150; MetaNetX MNXR95678.
- D-Alanyl-D-alanine + ATP + UDP-N-acetylmuramoyl-L-alanyl-D-gamma-glutamyl-meso-2,6-diaminopimelate -> ADP + H+ + Phosphate + UDP-N-acetylmuramoyl-L-alanyl-D-glutamyl-meso-2,6-diaminopimeloyl-D-alanyl-D-alanine in the cytosol. UDP-N-acetylmuramoyl-L-alanyl-D-glutamyl-meso-2,6-diaminopimeloyl-D-alanyl-D-alanine synthetase (EC 6.3.2.10), no gene assigned. MetaNetX MNXR105094.
- Undecaprenyl phosphate + UDP-N-acetylmuramoyl-L-alanyl-D-glutamyl-meso-2,6-diaminopimeloyl-D-alanyl-D-alanine -> Undecaprenyl-diphospho-N-acetylmuramoyl-L-alanyl-D-glutamyl-meso-2,6-diaminopimeloyl-D-alanyl-D-alanine + UMP in the cytosol. Phospho-N-acetylmuramoyl-pentapeptide-transferase (meso-2,6-diaminopimelate) (EC 2.7.8.13), no gene assigned. MetaNetX MNXR102373.
- UDP-N-acetyl-D-glucosamine + Undecaprenyl-diphospho-N-acetylmuramoyl-L-alanyl-D-glutamyl-meso-2,6-diaminopimeloyl-D-alanyl-D-alanine -> H+ + Undecaprenyl-diphospho-N-acetylmuramoyl-(N-acetylglucosamine)-L-ala-D-glu-meso-2,6-diaminopimeloyl-D-ala-D-ala + UDP in the cytosol. UDP-N-acetylglucosamine-N-acetylmuramyl-(pentapeptide)pyrophosphoryl-undecaprenol N-acetylglucosamine transferase (EC 2.4.1.227), no gene assigned. Rhea 31227, 31228; KEGG R05032, R06174; MetaNetX MNXR139325.
- D-Glucose 1-phosphate + H+ + UTP -> Diphosphate + UDPglucose in the cytosol. UTP-glucose-1-phosphate uridylyltransferase (irreversible) (EC 2.7.7.64, 2.7.7.9), no gene assigned. Rhea 19889, 19890; KEGG R00289; MetaNetX MNXR143121.
Boundary reactions, extracellular space, leaves the system: Undecaprenyl phosphate.